One subsystem of Gut microbiome atlas model msp_0017, a genome-scale metabolic model of Roseburia intestinalis (metagenomic species pangenome msp_0017): 10 reactions.
The model file names no subsystems; reactions are grouped by the subsystem or pathway that their identifiers have in BiGG, VMH, KEGG or MetaCyc, so a group may be only a fragment of its pathway.

- H2O + Phosphoenolpyruvate + D-Arabinose5-phosphate → Phosphate + H+ + 3-Deoxy-D-manno-octulosonate8-phosphate in the cytosol. 2-Dehydro-3-deoxy-D-octonate-8-phosphate (EC 2.5.1.55, 4.1.2.16), no gene assigned.
- CTP + KDO → PPi + CMP-KDO in the cytosol. CTP:3-deoxy-D-manno-octulosonate cytidylyltransferase (EC 2.7.7.38), no gene assigned.
- H2O + UDP-2,3-bis(3-hydroxytetradecanoyl)glucosamine → UMP + Lipid X in the cytosol. UDP-2,3-bis(3-hydroxytetradecanoyl)glucosamine diphosphatase (EC 3.6.1.-), no gene assigned.
- H2O + UDP-3-O-(beta-hydroxymyristoyl)-N-acetylglucosamine → Acetate + UDP-3-O-(beta-hydroxymyristoyl)-D-glucosamine in the cytosol. UDP-3-O-acetylglucosamine deacetylase (EC 3.5.1.-), no gene assigned.
- Sedoheptulose7-phosphate ⇌ D-Glycero-D-manno-heptose7-phosphate in the cytosol. sedoheptulose 7-phosphate isomerase (EC 5.-.-.-), no gene assigned.
- ATP + D-Glycero-D-manno-heptose7-phosphate → ADP + D-Glycero-D-manno-heptose1-7-bisphosphate in the cytosol. D-glycero-D-manno-heptose 7-phosphate kinase (EC 2.7.-.-, 2.7.1.-), no gene assigned.
- H2O + D-Glycero-D-manno-heptose1-7-bisphosphate → Phosphate + H+ + D-Glycero-D-manno-heptose1-phosphate in the cytosol. D-glycero-D-manno-heptose 1,7-bisphosphate phosphatase (EC 3.1.-.-), no gene assigned.
- ATP + D-Glycero-D-manno-heptose1-phosphate ⇌ PPi + ADP-D-glycero-D-manno-heptose in the cytosol. D-glycero-D-manno-hepose 1-phosphate adenyltransferase (EC 2.7.-.-, 2.7.7.-), no gene assigned.
- ADP-D-glycero-D-manno-heptose ⇌ ADP-L-glycero-D-manno-heptose in the cytosol. ADP-D-glycero-D-manno-heptose 6-epimerase (EC 5.1.3.20), no gene assigned.
- kdo2-lipid iva + Dodecanoyl-ACP → Lauroyl-KDO2-lipid IV(A) + ACP in the cytosol. Endotoxin Synthesis (lauroyl transferase) (EC 2.3.1.-), no gene assigned.

Subsystem: Lipopolysaccharide biosynthesis